Path2Models BMID000000141614: Nitrotoluene degradation
Organism: Acetobacter pasteurianus IFO 3283-22
3 reactions and 2 genes.
The model assigns no subsystems; reactions are grouped by the KEGG pathway of their KEGG reaction, so a group may be only a fragment of its pathway. Arrows are two-way because the pipeline did not curate directions.

reaction | equation | compartment | EC | gene rule | PMID
MNXR17785_i: R08042 | H2O + 2-hydroxylamino-4,6-dinitrotoluene + 2 NAD(+) <-> 2 H(+) + 2 NADH(2-) + 2,4,6-trinitrotoluene | intracellular | 1.-.-.- | APA22_08130 or APA22_13160 | -
MNXR17762_i: R08017 | 2 H(+) + 2 NADH(2-) + 2,4,6-trinitrotoluene <-> 4-hydroxylamino-2,6-dinitrotoluene + H2O + 2 NAD(+) | intracellular | 1.-.-.- | APA22_08130 or APA22_13160 | -
MNXR8970_i: R08014 | 2 H(+) + 2,4,6-trinitrotoluene + 2 NADPH <-> 4-hydroxylamino-2,6-dinitrotoluene + H2O + 2 NADP(+) | intracellular | 1.-.-.-, 1.7.1.- | APA22_08130 or APA22_13160 | -